Generated by homology with MetaCyc database (JunGeng/Microbiota-D3): L-isoleucine biosynthesis II
Organism: Phocaeicola plebeius DSM 17135
4 reactions and 4 genes.

1. (S)-2-aceto-2-hydroxybutanoate synthase;acetohydroxybutanoate synthase;pyruvate:2-oxobutanoate acetaldehydetransferase (decarboxylating), EC 2.2.1.6
   2-oxobutanoate + H+ + pyruvate => (S)-2-aceto-2-hydroxybutanoate + CO2  (system)
   Genes: ilvB [WP_007562572.1]

2. 2-aceto-2-hydroxy-butanoate:NADP+ oxidoreductase (isomerizing);2-aceto-2-hydroxy-butanoate isomeroreductase, EC 1.1.1.383
   (S)-2-aceto-2-hydroxybutanoate + NADH-P-OR-NOP + H+ => (R)-2,3-dihydroxy-3-methylpentanoate + NAD(P)+  (system)
   Genes: ilvC [WP_007562578.1]

3. 2,3-dihydroxy-3-methylvalerate hydro-lyase;(R)-2,3-dihydroxy-3-methylpentanoate dehydratase;dihydroxy-acid dehydratase, EC 4.2.1.9
   (R)-2,3-dihydroxy-3-methylpentanoate => (S)-3-methyl-2-oxopentanoate + H2O  (system)
   Genes: ilvD [WP_040313130.1]

4. (R)-citramalate synthase, EC 2.3.1.182
   acetyl-CoA + pyruvate + H2O => coenzyme A + (R)-citramalate + H+  (system)
   Genes: BACPLE_RS08210 [WP_007560770.1]